EMBL GEMs Ruminococcus flavefaciens MC2020: Reactions with no subsystem
Organism: Ruminococcus flavefaciens MC2020
10 reactions and 5 genes.

reaction | equation | compartment | EC | gene rule | PMID
Glutathione peroxidase | Oxidized glutathione + 2 H2O <-> 2 Reduced glutathione + Hydrogen peroxide | extracellular space | - | WP_031562392.1 | -
KDOCT | CTP + 3-Deoxy-D-manno-2-octulosonate -> CMP-3-deoxy-D-manno-octulosonate + Diphosphate | cytosol | 2.7.7.38 | - | -
OP4ENH3 | H2O + 2-Oxopent-4-enoate -> 4-Hydroxy-2-oxopentanoate | cytosol | 4.2.1.80 | - | -
Phosphoglycerate mutase | 3-Phospho-D-glycerate <-> D-Glycerate 2-phosphate | cytosol | 5.4.2.12 | WP_031560292.1 | -
SCYSSL | 2 Reduced glutathione + S-Sulfo-L-cysteine <-> L-Cysteine + Oxidized glutathione + H+ + Sulfite | cytosol | - | - | -
Cysteine lyase (nadph) | L-Cysteine + H+ + Nicotinamide adenine dinucleotide phosphate - reduced -> L-Alanine + Hydrogen sulfide + Nicotinamide adenine dinucleotide phosphate | cytosol | - | WP_031562268.1 | -
Biomass reaction | 0.000215957 10-Formyltetrahydrofolate + 0.497466 L-Alanine + 0.000215957 S-Adenosyl-L-methionine + 0.286451 L-Arginine + 0.233442 L-Asparagine + 0.233442 L-Aspartate + 52.4155 ATP + 0.00504062 Calcium + 0.00504062 Chloride + 0.000557809 Coenzyme A + 9.68419e-05 Co2+ + 0.129292 CTP + 0.000686609 Cu2+ + 0.0886878 L-Cysteine + 0.0253397 DATP + 0.0261638 DCTP + 0.0261638 DGTP + 0.0253397 DTTP + 0.000215957 Flavin adenine dinucleotide oxidized + 0.00650293 Fe2+ + 0.00756142 Fe3+ + 0.254849 L-Glutamine + 0.254849 L-Glutamate + 0.59329 Glycine + 0.208303 GTP + 47.0666 H2O + 0.0917461 L-Histidine + 0.281354 L-Isoleucine + 0.189029 Potassium + 0.436303 L-Leucine + 0.332324 L-Lysine + 0.148832 L-Methionine + 0.00840103 Magnesium + 0.000215957 5,10-Methylenetetrahydrofolate + 0.000669178 Mn2+ + 9.68419e-05 Menaquinol 8 + 0.00177318 Nicotinamide adenine dinucleotide + 0.000432883 Nicotinamide adenine dinucleotide phosphate + 0.179414 L-Phenylalanine + 0.214074 L-Proline + 0.000215957 Pyridoxal 5'-phosphate + 0.000215957 Riboflavin + 0.208977 L-Serine + 0.004201 Sulfate + 0.000215957 5,6,7,8-Tetrahydrofolate + 0.000215957 Thiamine diphosphate + 0.245675 L-Threonine + 0.0550478 L-Tryptophan + 0.133541 L-Tyrosine + 0.0968419 Undecaprenyl-diphospho-N-acetylmuramoyl-(N-acetylglucosamine)-L-ala-D-glu-meso-2,6-diaminopimeloyl-D-ala-D-ala + 0.139553 UTP + 0.409798 L-Valine + 0.000330231 Zinc -> 52.2462 ADP + 52.2462 H+ + 52.242 Phosphate + 0.749462 Diphosphate | cytosol | - | - | -
Sulfite reductase (ferredoxin dependent) | 8 H+ + Sulfite + 3 Ferredoxin (reduced form 4:2) -> 3 H2O + Hydrogen sulfide + 3 Ferredoxin (oxidized form 4:2) | cytosol | - | - | -
Pyruvate synthase | Coenzyme A + Pyruvate + Ferredoxin (oxidized form 4:2) <-> Acetyl-CoA + CO2 + H+ + Ferredoxin (reduced form 4:2) | cytosol | - | WP_031560823.1 | -
Ferredoxin : nadp reductase | H+ + Nicotinamide adenine dinucleotide - reduced + 2 Nicotinamide adenine dinucleotide phosphate + Ferredoxin (reduced form 4:2) -> Nicotinamide adenine dinucleotide + 2 Nicotinamide adenine dinucleotide phosphate - reduced + Ferredoxin (oxidized form 4:2) | cytosol | - | WP_031563487.1 | -

Genes: WP_031562268.1, WP_031563487.1, WP_031562392.1, WP_031560292.1, WP_031560823.1